photorespiration II in Nostoc punctiforme
Subsystem of Nostoc-punctiforme (paromita98/RECONSTRUCTION-OF-GENOME-SCALE-METABOLIC-MODEL), a genome-scale metabolic model of Nostoc punctiforme. It holds 11 reactions and 6 genes.

reaction | equation | compartment | EC | gene rule | PMID
2-Phosphoglycolate phosphohydrolase | H2O + 2-Phosphoglycolate → Phosphate + Glycolate | cytosol | 3.1.3.18 | - | -
Glycolate:NAD+ oxidoreductase | NAD + Glycolate → H+ + Glyoxalate + NADH | cytosol | 1.1.1.26 | NC_010628_1_7270414_7271361 | -
Glycine:2-oxoglutarate aminotransferase | 2-Oxoglutarate + Glycine ⇌ Glyoxalate + L-Glutamate | cytosol | 2.6.1.4 | - | -
L-Serine:glyoxylate aminotransferase | Glyoxalate + L-Serine ⇌ Glycine + Hydroxypyruvate | cytosol | 2.6.1.45 | NC_010628_1_5222683_5223780 | -
5,10-Methylenetetrahydrofolate:glycine hydroxymethyltransferase | H2O + Glycine + 5-10-Methylenetetrahydrofolate ⇌ L-Serine + Tetrahydrofolate | cytosol | 2.1.2.1 | NC_010628_1_6385449_6386729 | -
5,10-methylenetetrahydromethanopterin:glycine hydroxymethyltransferase | L-Serine + H4MPT → H2O + Glycine + 5,10-Methylenetetrahydromethanopterin | cytosol | 2.1.2.1 | NC_010628_1_6385449_6386729 | - Closed in the default model.
D-Glycerate:NAD+ 2-oxidoreductase | NAD + Glycerate ⇌ H+ + NADH + Hydroxypyruvate | cytosol | 1.1.1.26 | - | -
Glycolate oxidase | Glycolate + Ubiquinone-8 → Glyoxalate + Ubiquinol-8 | cytosol | 1.1.99.14 | NC_010628_1_7579943_7578600 and NC_010628_1_896831_898084 | -
Glycolate:(FAD) 2-oxidoreductase | H+ + FAD + Glycolate → Glyoxalate + FADH2 | cytosol | 1.1.99.14 | NC_010628_1_7579943_7578600 and NC_010628_1_896831_898084 | -
ATP:(R)-glycerate 2-phosphotransferase | ATP + Glycerate → H+ + ADP + 2-Phospho-D-glycerate | cytosol | 2.7.1.165 | - | -
2-Phospho-D-glycerate 2,3-phosphomutase | 2-Phospho-D-glycerate ⇌ 3-Phosphoglycerate | cytosol | 5.4.2.12 | NC_010628_1_5442279_5440747 | -